Amino sugar and nucleotide sugar metabolism in Limosilactobacillus reuteri
Subsystem of Lactobacillus reuteri strain 105i (Tjmoutinho/Lactobacillus), a genome-scale metabolic model of Limosilactobacillus reuteri. It holds 12 reactions and 15 genes.
The model file names no subsystems; reactions are grouped by the subsystem or pathway that their identifiers have in BiGG, VMH, KEGG or MetaCyc, so a group may be only a fragment of its pathway.

reaction | equation | compartment | EC | gene rule | PMID
rxn02975_c: CDP-3,6-dideoxy-D-glucose 2-epimerase | CDPparatose ⇌ CDPtyvelose | cytosol | 5.1.3.10 | 1598_._341_._peg_._1766 or 1598_._341_._peg_._96 | -
rxn01505_c: N-Acetyl-D-glucosamine 1-phosphate 1,6-phosphomutase | N-Acetyl-D-glucosamine 6-phosphate ⇌ N-Acetyl-D-glucosamine1-phosphate | cytosol | 5.4.2.3 | 1598_._341_._peg_._1403 or 1598_._341_._peg_._1404 or 1598_._341_._peg_._191 or 1598_._341_._peg_._409 | -
rxn00293_c: UTP:N-acetyl-alpha-D-glucosamine-1-phosphate uridylyltransferase | UTP + N-Acetyl-D-glucosamine1-phosphate ⇌ PPi + UDP-N-acetylglucosamine | cytosol | 2.7.7.23 | 1598_._341_._peg_._460 and 1598_._341_._peg_._460 | -
rxn00292_c: UDP-N-acetyl-D-glucosamine 2-epimerase | H2O + UDP-N-acetylglucosamine → UDP + N-Acetyl-D-mannosamine | cytosol | 3.2.1.183, 5.1.3.14 | 1598_._341_._peg_._1766 or 1598_._341_._peg_._96 | -
rxn00295_c: UDP-N-acetyl-D-glucosamine 4-epimerase | UDP-N-acetylglucosamine ⇌ UDP-N-acetyl-D-galactosamine | cytosol | 5.1.3.2, 5.1.3.7 | 1598_._341_._peg_._123 | -
rxn00297_c: UDP-N-acetyl-D-glucosamine 2-epimerase | UDP-N-acetylglucosamine ⇌ UDP-N-acetyl-D-mannosamine | cytosol | 5.1.3.14 | 1598_._341_._peg_._1766 or 1598_._341_._peg_._96 | -
rxn00461_c: Phosphoenolpyruvate:UDP-N-acetyl-D-glucosamine 1-carboxyvinyl-transferase | UDP-N-acetylglucosamine + Phosphoenolpyruvate ⇌ Phosphate + UDP-N-acetylglucosamine enolpyruvate | cytosol | 2.5.1.7 | 1598_._341_._peg_._469 or 1598_._341_._peg_._745 | -
rxn02285_c: UDP-N-acetylmuramate:NADP+ oxidoreductase | NADP + UDP-MurNAc ⇌ NADPH + H+ + UDP-N-acetylglucosamine enolpyruvate | cytosol | 1.1.1.158, 1.3.1.98 | 1598_._341_._peg_._815 | -
rxn03638_c: Acetyl-CoA:D-glucosamine-1-phosphate N-acetyltransferase | Acetyl-CoA + D-Glucosamine1-phosphate → CoA + H+ + N-Acetyl-D-glucosamine1-phosphate | cytosol | 2.3.1.157 | 1598_._341_._peg_._460 and 1598_._341_._peg_._460 | -
rxn01455_c: ATP:D-galacturonate 1-phosphotransferase | ATP + D-Galacturonate ⇌ ADP + H+ + D-Galacturonate 1-phosphate | cytosol | 2.7.1.44 | 1598_._341_._peg_._496 | -
rxn01485_c: D-Glucosamine 1-phosphate 1,6-phosphomutase | D-Glucosamine1-phosphate ⇌ D-Glucosamine phosphate | cytosol | 5.4.2.10 | 1598_._341_._peg_._165 or 1598_._341_._peg_._809 | -
rxn00552_c: D-glucosamine-6-phosphate aminohydrolase (ketol isomerizing) | H2O + D-Glucosamine phosphate → NH3 + D-fructose-6-phosphate | cytosol | 3.5.99.6 | 1598_._341_._peg_._905 | -

Genes: 1598_._341_._peg_._1766, 1598_._341_._peg_._96, 1598_._341_._peg_._123, 1598_._341_._peg_._1403, 1598_._341_._peg_._1404, 1598_._341_._peg_._191, 1598_._341_._peg_._409, 1598_._341_._peg_._905, 1598_._341_._peg_._815, 1598_._341_._peg_._469, 1598_._341_._peg_._745, 1598_._341_._peg_._460, 1598_._341_._peg_._496, 1598_._341_._peg_._165, 1598_._341_._peg_._809